GCA_900106755.1 (dienerlab/2026_strain_course): BIFIDOSHUNT2
Organism: an organism or community that the file does not name
73 reactions and 18 genes.

reaction | equation | compartment | EC | gene rule | PMID
rxn00216_c0: ATP:D-glucose 6-phosphotransferase | D-Glucose + ATP → H+ + ADP + D-glucose-6-phosphate | cytosol | 2.7.1.1, 2.7.1.2 | FNNN01000019_1_24 | -
rxn00558_c0: D-glucose-6-phosphate aldose-ketose-isomerase | D-glucose-6-phosphate ⇌ D-fructose-6-phosphate | cytosol | 5.3.1.9 | FNNN01000001_1_104 or FNNN01000008_1_145 or FNNN01000033_1_36 | -
rxn00785_c0: D-Fructose 6-phosphate:D-glyceraldehyde-3-phosphate glycolaldehyde transferase | D-fructose-6-phosphate + Glyceraldehyde3-phosphate ⇌ D-Xylulose5-phosphate + D-Erythrose4-phosphate | cytosol | 2.2.1.1 | FNNN01000021_1_81 | -
rxn01116_c0: D-Ribulose-5-phosphate 3-epimerase | D-Ribulose5-phosphate ⇌ D-Xylulose5-phosphate | cytosol | 5.1.3.1 | FNNN01000001_1_243 | -
rxn01200_c0: Sedoheptulose-7-phosphate:D-glyceraldehyde-3-phosphate glycolaldehyde transferase | Glyceraldehyde3-phosphate + Sedoheptulose7-phosphate ⇌ ribose-5-phosphate + D-Xylulose5-phosphate | cytosol | 2.2.1.1 | FNNN01000021_1_81 | -
rxn00777_c0: D-ribose-5-phosphate aldose-ketose-isomerase | ribose-5-phosphate ⇌ D-Ribulose5-phosphate | cytosol | 5.3.1.6 | - | -
rxn15114_c0: D-ribose-5-phosphate aldose-ketose-isomerase | alpha-D-Ribose 5-phosphate ⇌ D-Ribulose5-phosphate | cytosol | 5.3.1.6 | - | -
rxn04443_c0: sedoheptulose-7-phosphate:D-glyceraldehyde-3-phosphate glycolaldehydetransferase | ribose-5-phosphate + Aminofructose 6-phosphate ⇌ Sedoheptulose7-phosphate + Iminoerythrose 4-phosphate | cytosol | 2.2.1.1 | FNNN01000021_1_81 | -
rxn01333_c0: sedoheptulose-7-phosphate:D-glyceraldehyde-3-phosphate glyceronetransferase | Glyceraldehyde3-phosphate + Sedoheptulose7-phosphate ⇌ D-fructose-6-phosphate + D-Erythrose4-phosphate | cytosol | 2.2.1.2 | FNNN01000004_1_1 | -
rxn02380_c0: beta-D-Glucose 6-phosphate ketol-isomerase | beta-D-Glucose 6-phosphate ⇌ D-fructose-6-phosphate | cytosol | 5.3.1.9 | FNNN01000001_1_104 or FNNN01000008_1_145 or FNNN01000033_1_36 | -
rxn15271_c0: beta-D-Fructose 6-phosphate:D-glyceraldehyde-3-phosphate glycolaldehyde transferase | Glyceraldehyde3-phosphate + 6-O-phosphonato-beta-D-fructofuranose ⇌ D-Xylulose5-phosphate + D-Erythrose4-phosphate | cytosol | 2.2.1.1 | FNNN01000021_1_81 | -
rxn04676_c0: D-xylulose-5-phosphate:thiamin diphosphate glycolaldehydetransferase | TPP + D-Xylulose5-phosphate ⇌ Glyceraldehyde3-phosphate + 2-(1,2-Dihydroxyethyl)-TPP | cytosol | 2.2.1.1 | FNNN01000021_1_81 | -
rxn00781_c0: D-Glyceraldehyde-3-phosphate:NAD+ oxidoreductase(phosphorylating) | Phosphate + NAD + Glyceraldehyde3-phosphate ⇌ H+ + NADH + 1,3-Bisphospho-D-glycerate | cytosol | 1.2.1.12 | FNNN01000028_1_60 | -
rxn01100_c0: ATP:3-phospho-D-glycerate 1-phosphotransferase | ATP + 3-Phosphoglycerate ⇌ ADP + 1,3-Bisphospho-D-glycerate | cytosol | 2.7.2.3 | FNNN01000004_1_16 | -
rxn01216_c0: 3-phospho-D-glycerate 1,2-phosphomutase | H+ + 1,3-Bisphospho-D-glycerate → DPG | cytosol | 5.4.2.11 | FNNN01000004_1_3 or FNNN01000007_1_40 | -
rxn01104_c0: 2,3-bisphospho-D-glycerate 2-phosphohydrolase | H2O + DPG → 2 H+ + Phosphate + 3-Phosphoglycerate | cytosol | 5.4.2.11 | FNNN01000004_1_3 or FNNN01000007_1_40 | -
rxn01106_c0: 2-Phospho-D-glycerate 2,3-phosphomutase | 2-Phospho-D-glycerate ⇌ 3-Phosphoglycerate | cytosol | 5.4.2.12 | FNNN01000004_1_3 or FNNN01000007_1_40 or FNNN01000016_1_74 or FNNN01000024_1_63 | -
rxn15228_c0: Sedoheptulose-7-phosphate:D-glyceraldehyde-3-phosphate glycolaldehyde transferase | Glyceraldehyde3-phosphate + Sedoheptulose7-phosphate ⇌ D-Xylulose5-phosphate + alpha-D-Ribose 5-phosphate | cytosol | 2.2.1.1 | FNNN01000021_1_81 | -
rxn15630_c0: sedoheptulose-7-phosphate:D-glyceraldehyde-3-phosphate glycolaldehydetransferase | Aminofructose 6-phosphate + alpha-D-Ribose 5-phosphate ⇌ Sedoheptulose7-phosphate + Iminoerythrose 4-phosphate | cytosol | 2.2.1.1 | FNNN01000021_1_81 | -
rxn04678_c0: D-Sedoheptulose-7-phosphate:thiamin diphosphate glycolaldehydetransferase | TPP + Sedoheptulose7-phosphate ⇌ ribose-5-phosphate + 2-(1,2-Dihydroxyethyl)-TPP | cytosol | 2.2.1.1 | FNNN01000021_1_81 | -
rxn15640_c0: D-Sedoheptulose-7-phosphate:thiamin diphosphate glycolaldehydetransferase | TPP + Sedoheptulose7-phosphate ⇌ 2-(1,2-Dihydroxyethyl)-TPP + alpha-D-Ribose 5-phosphate | cytosol | 2.2.1.1 | FNNN01000021_1_81 | -
rxn01977_c0: alpha-D-Glucose 6-phosphate ketol-isomerase | D-glucose-6-phosphate ⇌ beta-D-Glucose 6-phosphate | cytosol | 5.3.1.9 | FNNN01000001_1_104 or FNNN01000008_1_145 or FNNN01000033_1_36 | -
rxn00225_c0: ATP:acetate phosphotransferase | ATP + Acetate ⇌ ADP + Acetylphosphate | cytosol | 2.7.2.1 | FNNN01000009_1_44 or FNNN01000012_1_77 | -
rxn00459_c0: 2-phospho-D-glycerate hydro-lyase (phosphoenolpyruvate-forming) | 2-Phospho-D-glycerate ⇌ H2O + Phosphoenolpyruvate | cytosol | 4.2.1.11 | FNNN01000027_1_58 | -
rxn00148_c0: ATP:pyruvate 2-O-phosphotransferase | H+ + ADP + Phosphoenolpyruvate → Pyruvate + ATP | cytosol | 2.7.1.40 | FNNN01000022_1_46 | -
rxn00499_c0: (S)-Lactate:NAD+ oxidoreductase | NAD + L-Lactate ⇌ Pyruvate + H+ + NADH | cytosol | 1.1.1.27 | FNNN01000026_1_8 | -
rxn00304_c0: GTP:pyruvate 2-O-phosphotransferase | H+ + Phosphoenolpyruvate + GDP → Pyruvate + GTP | cytosol | 2.7.1.40 | FNNN01000022_1_46 | -
rxn00411_c0: CTP:pyruvate 2-O-phosphotransferase | H+ + Phosphoenolpyruvate + CDP → Pyruvate + CTP | cytosol | 2.7.1.40 | FNNN01000022_1_46 | -
rxn00460_c0: UTP:pyruvate 2-O-phosphotransferase | H+ + UDP + Phosphoenolpyruvate → Pyruvate + UTP | cytosol | 2.7.1.40 | FNNN01000022_1_46 | -
rxn00517_c0: ITP:pyruvate 2-O-phosphotransferase | H+ + Phosphoenolpyruvate + IDP → Pyruvate + ITP | cytosol | 2.7.1.40 | FNNN01000022_1_46 | -
rxn00518_c0: ITP:D-glucose 6-phosphotransferase | D-Glucose + ITP → H+ + D-glucose-6-phosphate + IDP | cytosol | 2.7.1.1, 2.7.1.2 | FNNN01000019_1_24 | -
rxn00635_c0: ITP:D-fructose 6-phosphotransferase | D-Fructose + ITP → H+ + IDP + D-fructose-6-phosphate | cytosol | 2.7.1.1, 2.7.1.2 | FNNN01000019_1_24 | -
rxn00976_c0: ITP:D-mannose 6-phosphotransferase | ITP + D-Mannose → H+ + IDP + D-mannose-6-phosphate | cytosol | 2.7.1.1, 2.7.1.2 | FNNN01000019_1_24 | -
rxn01442_c0: ITP:D-glucosamine 6-phosphotransferase | ITP + GLUM → H+ + IDP + D-Glucosamine phosphate | cytosol | 2.7.1.1, 2.7.1.2 | FNNN01000019_1_24 | -
rxn02043_c0: ITP:D-hexose 6-phosphotransferase | ITP + D-Hexose → IDP + D-Hexose 6-phosphate | cytosol | 2.7.1.1, 2.7.1.2 | FNNN01000019_1_24 | -
rxn02059_c0: ITP:D-hexose 6-phosphotransferase | ITP + Sorbitol → H+ + IDP + Sorbitol 6-phosphate | cytosol | 2.7.1.1, 2.7.1.2 | FNNN01000019_1_24 | -
rxn15058_c0: ITP:D-glucose 6-phosphotransferase | ITP + ALPHA-D-GLUCOSE → H+ + IDP + 6-O-phosphonato-alpha-D-glucopyranose | cytosol | 2.7.1.1, 2.7.1.2 | FNNN01000019_1_24 | -
rxn15364_c0: alpha-D-Glucose 6-phosphate ketol-isomerase | 6-O-phosphonato-alpha-D-glucopyranose ⇌ 6-O-phosphonato-beta-D-fructofuranose | cytosol | 5.3.1.9 | FNNN01000001_1_104 or FNNN01000008_1_145 or FNNN01000033_1_36 | -
rxn15059_c0: ITP:D-glucose 6-phosphotransferase | beta-D-Glucose + ITP → H+ + IDP + beta-D-Glucose 6-phosphate | cytosol | 2.7.1.1, 2.7.1.2 | FNNN01000019_1_24 | -
rxn15084_c0: ITP:D-fructose 6-phosphotransferase | D-Fructose + ITP → H+ + IDP + 6-O-phosphonato-beta-D-fructofuranose | cytosol | 2.7.1.1, 2.7.1.2 | FNNN01000019_1_24 | -
rxn15175_c0: ITP:D-mannose 6-phosphotransferase | ITP + ALPHA-D-MANNOSE → H+ + IDP + D-mannose-6-phosphate | cytosol | 2.7.1.1, 2.7.1.2 | FNNN01000019_1_24 | -
rxn15176_c0: ITP:D-mannose 6-phosphotransferase | ITP + beta-D-Mannose → H+ + IDP + D-mannose-6-phosphate | cytosol | 2.7.1.1, 2.7.1.2 | FNNN01000019_1_24 | -
rxn15287_c0: ITP:D-glucosamine 6-phosphotransferase | ITP + beta-D-Glucosamine → H+ + IDP + D-Glucosamine phosphate | cytosol | 2.7.1.1, 2.7.1.2 | FNNN01000019_1_24 | -
rxn00840_c0: dATP:pyruvate 2-O-phosphotransferase | H+ + Phosphoenolpyruvate + dADP → Pyruvate + dATP | cytosol | 2.7.1.40 | FNNN01000022_1_46 | -
rxn00841_c0: dATP:D-glucose 6-phosphotransferase | D-Glucose + dATP → H+ + D-glucose-6-phosphate + dADP | cytosol | 2.7.1.1, 2.7.1.2 | FNNN01000019_1_24 | -
rxn00842_c0: dATP:D-fructose 6-phosphotransferase | D-Fructose + dATP → H+ + D-fructose-6-phosphate + dADP | cytosol | 2.7.1.1, 2.7.1.2 | FNNN01000019_1_24 | -
rxn00978_c0: dATP:D-mannose 6-phosphotransferase | dATP + D-Mannose → H+ + dADP + D-mannose-6-phosphate | cytosol | 2.7.1.1, 2.7.1.2 | FNNN01000019_1_24 | -
rxn01443_c0: dATP:D-glucosamine 6-phosphotransferase | dATP + GLUM → H+ + D-Glucosamine phosphate + dADP | cytosol | 2.7.1.1, 2.7.1.2 | FNNN01000019_1_24 | -
rxn02044_c0: dATP:D-hexose 6-phosphotransferase | dATP + D-Hexose → dADP + D-Hexose 6-phosphate | cytosol | 2.7.1.1, 2.7.1.2 | FNNN01000019_1_24 | -
rxn02060_c0: dATP:D-hexose 6-phosphotransferase | dATP + Sorbitol → H+ + dADP + Sorbitol 6-phosphate | cytosol | 2.7.1.1, 2.7.1.2 | FNNN01000019_1_24 | -
rxn15148_c0: dATP:D-glucose 6-phosphotransferase | dATP + ALPHA-D-GLUCOSE → H+ + dADP + 6-O-phosphonato-alpha-D-glucopyranose | cytosol | 2.7.1.1, 2.7.1.2 | FNNN01000019_1_24 | -
rxn15149_c0: dATP:D-glucose 6-phosphotransferase | beta-D-Glucose + dATP → H+ + dADP + beta-D-Glucose 6-phosphate | cytosol | 2.7.1.1, 2.7.1.2 | FNNN01000019_1_24 | -
rxn15150_c0: dATP:D-fructose 6-phosphotransferase | D-Fructose + dATP → H+ + dADP + 6-O-phosphonato-beta-D-fructofuranose | cytosol | 2.7.1.1, 2.7.1.2 | FNNN01000019_1_24 | -
rxn15180_c0: dATP:D-mannose 6-phosphotransferase | dATP + ALPHA-D-MANNOSE → H+ + dADP + D-mannose-6-phosphate | cytosol | 2.7.1.1, 2.7.1.2 | FNNN01000019_1_24 | -
rxn15181_c0: dATP:D-mannose 6-phosphotransferase | dATP + beta-D-Mannose → H+ + dADP + D-mannose-6-phosphate | cytosol | 2.7.1.1, 2.7.1.2 | FNNN01000019_1_24 | -
rxn15288_c0: dATP:D-glucosamine 6-phosphotransferase | dATP + beta-D-Glucosamine → H+ + D-Glucosamine phosphate + dADP | cytosol | 2.7.1.1, 2.7.1.2 | FNNN01000019_1_24 | -
rxn01354_c0: dGTP:pyruvate 2-O-phosphotransferase | H+ + Phosphoenolpyruvate + dGDP → Pyruvate + dGTP | cytosol | 2.7.1.40 | FNNN01000022_1_46 | -
rxn01667_c0: NTP:pyruvate O2-phosphotransferase | H+ + Phosphoenolpyruvate + NDP → Pyruvate + NTP | cytosol | 2.7.1.40 | FNNN01000022_1_46 | -
rxn00547_c0: ATP:D-fructose 6-phosphotransferase | ATP + D-Fructose → H+ + ADP + D-fructose-6-phosphate | cytosol | 2.7.1.1, 2.7.1.2 | FNNN01000019_1_24 | -
rxn00975_c0: ATP:D-mannose 6-phosphotransferase | ATP + D-Mannose → H+ + ADP + D-mannose-6-phosphate | cytosol | 2.7.1.1, 2.7.1.2 | FNNN01000019_1_24 | -
rxn01169_c0: ATP:beta-D-glucose 6-phosphotransferase | beta-D-Glucose + ATP → H+ + ADP + beta-D-Glucose 6-phosphate | cytosol | 2.7.1.1, 2.7.1.2 | FNNN01000019_1_24 | -
rxn01439_c0: ATP:D-glucosamine 6-phosphotransferase | ATP + GLUM → H+ + ADP + D-Glucosamine phosphate | cytosol | 2.7.1.1, 2.7.1.2 | FNNN01000019_1_24 | -
rxn02042_c0: ATP:D-hexose 6-phosphotransferase | ATP + D-Hexose → ADP + D-Hexose 6-phosphate | cytosol | 2.7.1.1, 2.7.1.2 | FNNN01000019_1_24 | -
rxn02057_c0: ATP:D-hexose 6-phosphotransferase | ATP + Sorbitol → H+ + ADP + Sorbitol 6-phosphate | cytosol | 2.7.1.1, 2.7.1.2 | FNNN01000019_1_24 | -
rxn02228_c0: 3-Mercaptolactate:NAD+ oxidoreductase | NAD + 3-Mercaptolactate ⇌ H+ + NADH + Mercaptopyruvate | cytosol | 1.1.1.27 | FNNN01000026_1_8 | -
rxn02936_c0: 3-Phospho-D-erythronate hydro-lyase | 3-Phospho-D-erythronate ⇌ H2O + Phosphoenol-4-deoxy-3-tetrulosonate | cytosol | 4.2.1.11 | FNNN01000027_1_58 | -
rxn15081_c0: ATP:D-fructose 6-phosphotransferase | ATP + D-Fructose → H+ + ADP + 6-O-phosphonato-beta-D-fructofuranose | cytosol | 2.7.1.1, 2.7.1.2 | FNNN01000019_1_24 | -
rxn15173_c0: ATP:D-mannose 6-phosphotransferase | ATP + ALPHA-D-MANNOSE → H+ + ADP + D-mannose-6-phosphate | cytosol | 2.7.1.1, 2.7.1.2 | FNNN01000019_1_24 | -
rxn15174_c0: ATP:D-mannose 6-phosphotransferase | ATP + beta-D-Mannose → H+ + ADP + D-mannose-6-phosphate | cytosol | 2.7.1.1, 2.7.1.2 | FNNN01000019_1_24 | -
rxn15249_c0: ATP:alpha-D-glucose 6-phosphotransferase | ATP + ALPHA-D-GLUCOSE → H+ + ADP + 6-O-phosphonato-alpha-D-glucopyranose | cytosol | 2.7.1.1, 2.7.1.2 | FNNN01000019_1_24 | -
rxn15284_c0: ATP:D-glucosamine 6-phosphotransferase | ATP + beta-D-Glucosamine → H+ + ADP + D-Glucosamine phosphate | cytosol | 2.7.1.1, 2.7.1.2 | FNNN01000019_1_24 | -
rxn15435_c0: ATP:D-fructose 6-phosphotransferase | ATP + FRUCTOSE → H+ + ADP + 6-O-phosphonato-beta-D-fructofuranose | cytosol | 2.7.1.1, 2.7.1.2 | FNNN01000019_1_24 | -
rxn33862_c0: Ribulose Phosphate 3 Epimerase | L-ribulose-5-phosphate ⇌ L-Xylulose 5-phosphate | cytosol | 5.1.3.1 | FNNN01000001_1_243 | -

Genes: FNNN01000022_1_46, FNNN01000019_1_24, FNNN01000009_1_44, FNNN01000012_1_77, FNNN01000027_1_58, FNNN01000026_1_8, FNNN01000001_1_104, FNNN01000008_1_145, FNNN01000033_1_36, FNNN01000028_1_60, FNNN01000021_1_81, FNNN01000004_1_16, FNNN01000004_1_3, FNNN01000007_1_40, FNNN01000016_1_74, FNNN01000024_1_63, FNNN01000001_1_243, FNNN01000004_1_1